Glutathione metabolism in Enterococcus faecalis T1
Subsystem of AGORA2 Enterococcus faecalis T1, a genome-scale metabolic model of Enterococcus faecalis T1, version 2.01. It holds 6 reactions and 8 genes.

1. Alanyl Aminopeptidase (Cys-Gly) (AMPTASECG), EC 3.4.11.1, 3.4.11.2, 3.4.11.23, 3.4.13.-, 3.4.13.18
   L-cysteinylglycine + H2O → L-cysteine + Glycine  (cytosol)
   Genes: EFAG_RS14140 or EFAG_RS10165

2. Gamma-Glutamylcysteine Synthetase (GLUCYS), EC 6.3.2.2
   ATP + L-cysteine + L-glutamate → ADP + gamma-L-Glutamyl-L-cysteine + H+ + phosphate  (cytosol)
   Genes: EFAG_RS06520

3. Glutathione Synthetase (GTHS), EC 6.3.2.3
   ATP + gamma-L-Glutamyl-L-cysteine + Glycine → ADP + Reduced glutathione + H+ + phosphate  (cytosol)
   Genes: EFAG_RS06520

4. glutathione:NADP+ oxidoreductase (CoA-acylating) (GLTNOR)
   CoA + Reduced glutathione + NADP+ ⇌ CoA-glutathione + NADPH  (cytosol)
   Genes: EFAG_RS06970 or WP_002355065.1

5. glutathione disulfide reductase (GTHRD), EC 1.8.1.7
   2 Reduced glutathione + NADP+ ⇌ Oxidized glutathione + H+ + NADPH  (cytosol)
   Genes: EFAG_RS05750

6. trypanothione:hydroperoxide oxidoreductase (TPTHOR)
   N1,N8-Bis(glutathionyl)spermidine + Hydroperoxide ⇌ H2O + ROH + Trypanothione disulfide  (cytosol)
   Genes: WP_002392708.1 or WP_002356396.1